One subsystem of GCF_027687515.1 (pascalaldo/bigg_models_data), a genome-scale metabolic model of an organism or community that the file does not name: 13 reactions and 28 genes.
The model file names no subsystems; reactions are grouped by the subsystem or pathway that their identifiers have in BiGG, VMH, KEGG or MetaCyc, so a group may be only a fragment of its pathway.

1. Acetate kinase, EC 2.7.2.1, 2.7.2.15
   Acetate + ATP <-> Acetyl phosphate + ADP  (cytosol)
   Genes: CLOINNGCF_027687515_06285

2. Phosphotransacetylase, EC 2.3.1.8
   Acetyl-CoA + Phosphate <-> Acetyl phosphate + CoA  (cytosol)
   Genes: CLOINNGCF_027687515_17615

3. Lactate racemase, EC 5.1.2.1
   L-Lactate <-> D-Lactate  (cytosol)
   Genes: CLOINNGCF_027687515_07475

4. D-lactate dehydrogenase, EC 1.1.1.28
   D-Lactate + NAD+ <-> H+ + NADH + Pyruvate  (cytosol)
   Genes: CLOINNGCF_027687515_12165 or CLOINNGCF_027687515_15885

5. Pyruvate formate lyase, EC 2.3.1.54
   CoA + Pyruvate -> Acetyl-CoA + Formate  (cytosol)
   Genes: CLOINNGCF_027687515_11995 or CLOINNGCF_027687515_18965 or CLOINNGCF_027687515_18970 or (CLOINNGCF_027687515_01835 and CLOINNGCF_027687515_11990) or (CLOINNGCF_027687515_05500 and CLOINNGCF_027687515_19355) or (CLOINNGCF_027687515_05505 and CLOINNGCF_027687515_19350) or (CLOINNGCF_027687515_14895 and CLOINNGCF_027687515_14900)

6. Acetaldehyde dehydrogenase (acetylating), EC 1.2.1.10
   Acetaldehyde + CoA + NAD+ <-> Acetyl-CoA + H+ + NADH  (cytosol)
   Genes: CLOINNGCF_027687515_13065 or CLOINNGCF_027687515_17160

7. Sodium transport out via ABC system, EC 3.6.3.15, 3.6.3.7
   ATP [cytosol] + H2O [cytosol] + Sodium [cytosol] -> ADP [cytosol] + H+ [cytosol] + Sodium [extracellular space] + Phosphate [cytosol]
   Genes: CLOINNGCF_027687515_09225 or (CLOINNGCF_027687515_11305 and CLOINNGCF_027687515_11310 and CLOINNGCF_027687515_11315)

8. Oxaloacetate decarboxylase, EC 1.1.1.38, 1.1.1.40, 4.1.1.3
   H+ + Oxaloacetate -> CO2 + Pyruvate  (cytosol)
   Genes: CLOINNGCF_027687515_03695 or CLOINNGCF_027687515_15975

9. PANO
   H2O + Methylglyoxal + NAD+ -> 2 H+ + NADH + Pyruvate  (cytosol)
   Genes: CLOINNGCF_027687515_05295

10. Alcohol dehydrogenase  reverse rxn  acetaldehyde   ethanol, EC 1.1.1.1, 1.1.1.71
   Acetaldehyde + H+ + NADH <-> Ethanol + NAD+  (cytosol)
   Genes: CLOINNGCF_027687515_17160

11. Alcohol dehydrogenase (ethanol), EC 1.1.1.1, 1.1.1.71
   Ethanol + NAD+ <-> Acetaldehyde + H+ + NADH  (cytosol)
   Genes: CLOINNGCF_027687515_13065

12. MLG
   Reduced glutathione + H+ + Methylglyoxal -> S-lactoyl-glutathione  (cytosol)
   Genes: CLOINNGCF_027687515_06755 or CLOINNGCF_027687515_07075

13. SLGH
   H2O + S-lactoyl-glutathione -> Reduced glutathione + 2 H+ + D-Lactate  (cytosol)
   Genes: CLOINNGCF_027687515_19815

Subsystem: Pyruvate metabolism